# De Novo Triacylglycerol Biosynthesis TG(24:0/18:3(6Z,9Z,12Z)/18:4(6Z,9Z,12Z,15Z)) (SMP0020424, PW021299)

Organism: Homo sapiens
Category: Metabolite Pathway / Metabolic

## Description
A triglyceride (TG, triacylglycerol, TAG, or triacylglyceride) is an ester derived from glycerol and three fatty acids. Triglycerides are the main constituents of body fat in humans and other animals, as well as vegetable fat. They are also present in the blood to enable the bidirectional transference of adipose fat and blood glucose from the liver, and are a major component of human skin oils. (Wikipedia) De novo biosynthesis of triglycerides is also known as the phosphatidic acid pathway, and it is mainly associated with the liver and adipose tissue. All membrane-localized enzymes are coloured dark green in the image. First, dihydroxyacetone phosphate (or glycerone phosphate) from glycolysis is used by the cytosolic enzyme glycerol-3-phosphate dehydrogenase [NAD(+)] to synthesize sn-glycerol 3-phosphate. Second, the mitochondrial outer membrane enzyme glycerol-3-phosphate acyltransferase esterifies an acyl-group to the sn-1 position of sn-glycerol 3-phosphate to form 1-acyl-sn-glycerol 3-phosphate (lysophosphatidic acid or LPA). The next three steps are localized to the endoplasmic reticulum membrane. The enzyme 1-acyl-sn-glycerol-3-phosphate acyltransferase converts LPA into phosphatidic acid (1,2-diacyl-sn-glycerol 3-phosphate) by esterifying an acyl-group to the sn-2 position of the glycerol backbone. Next, magnesium-dependent phosphatidate phosphatase catalyzes the conversion of phosphatidic acid into diacylglycerol. Last, the enzyme diacylglycerol O-acyltransferase synthesizes triacylglycerol from diacylglycerol and a fatty acyl-CoA.

## Proteins
Glycerol-3-phosphate acyltransferase 1, mitochondrial (GPAM, Q9HCL2); Glycerol-3-phosphate dehydrogenase [NAD(+)], cytoplasmic (GPD1, P21695); 1-acyl-sn-glycerol-3-phosphate acyltransferase alpha (AGPAT1, Q99943); Diacylglycerol O-acyltransferase 1 (DGAT1, O75907); Phosphatidate phosphatase LPIN1 (LPIN1, Q14693)

## Metabolites
Coenzyme A; DG(24:0/18:3(6Z,9Z,12Z)/0:0); Dihydroxyacetone phosphate; Glycerol 3-phosphate; Hydrogen Ion; LPA(24:0/0:0); NAD; NADH; PA(24:0/18:3(6Z,9Z,12Z)); Phosphate; Stearidonoyl-CoA; TG(24:0/18:3(6Z,9Z,12Z)/18:4(6Z,9Z,12Z,15Z)); Tetracosanoyl-CoA; Water; gamma-Linolenoyl-CoA

## Reactions and transport
1. NADH + Dihydroxyacetone phosphate + Hydrogen Ion => NAD + Glycerol 3-phosphate; catalyst: Glycerol-3-phosphate dehydrogenase [NAD(+)], cytoplasmic (GPD1)
2. Tetracosanoyl-CoA + Glycerol 3-phosphate => Coenzyme A + LPA(24:0/0:0); catalyst: Glycerol-3-phosphate acyltransferase 1, mitochondrial (GPAM)
3. LPA(24:0/0:0) + gamma-Linolenoyl-CoA => Coenzyme A + PA(24:0/18:3(6Z,9Z,12Z)); catalyst: 1-acyl-sn-glycerol-3-phosphate acyltransferase alpha (AGPAT1)
4. Water + PA(24:0/18:3(6Z,9Z,12Z)) => DG(24:0/18:3(6Z,9Z,12Z)/0:0) + Phosphate; catalyst: Phosphatidate phosphatase LPIN1 (LPIN1)
5. DG(24:0/18:3(6Z,9Z,12Z)/0:0) + Stearidonoyl-CoA => Coenzyme A + TG(24:0/18:3(6Z,9Z,12Z)/18:4(6Z,9Z,12Z,15Z)); catalyst: Diacylglycerol O-acyltransferase 1 (DGAT1)

## Linked pathways
Glycolysis via Dihydroxyacetone phosphate

## References
PMID 18238778, PMID 21873652, PMID 16214399, PMID 8944226, PMID 24549054, PMID 7772607, PMID 14702039, PMID 17974005